Enterobacter-Hormaechei (paromita98/RECONSTRUCTION-OF-GENOME-SCALE-METABOLIC-MODEL): 4-aminobutanoate degradation I
Organism: Enterobacter hormaechei
3 reactions and 11 genes.

reaction | equation | compartment | EC | gene rule | PMID
beta-alanine:2-oxoglutarate aminotransferase | 2-Oxoglutarate + beta-Alanine ⇌ L-Glutamate + 3-Oxopropanoate | cytosol | 2.6.1.19 | NZ_CP035385_1_4484783_4483524 | -
4-Aminobutanoate:2-oxoglutarate aminotransferase | 2-Oxoglutarate + GABA ⇌ L-Glutamate + 4-Oxobutanoate | cytosol | 2.6.1.19 | NZ_CP035385_1_4484783_4483524 | -
Succinate-semialdehyde:NAD+ oxidoreductase | H2O + NAD + 4-Oxobutanoate → 2 H+ + NADH + Succinate | cytosol | 1.2.1.24 | NZ_CP035385_1_1187028_1185559 or NZ_CP035385_1_2208877_2210373 or NZ_CP035385_1_2261572_2263008 or NZ_CP035385_1_2338195_2339535 or NZ_CP035385_1_2487353_2485905 or NZ_CP035385_1_3870163_3868730 or NZ_CP035385_1_4301117_4299681 or NZ_CP035385_1_4646031_4644496 or NZ_CP035385_1_571701_573122 or NZ_CP035385_1_590638_589175 | -